One subsystem of Generated from BioCyc Pathway/Genome Database (SystemsBioinformatics/pub-data), a genome-scale metabolic model of Pseudomonas putida KT2440: 3 reactions and 3 genes.

1. 2-iminoacetate synthase, EC 4.1.99.19
   L-tyrosine + S-adenosyl-L-methionine + NADPH -> 4-methylphenol + 2-iminoacetate + L-methionine + 5'-deoxyadenosine + NADP+ + H+  (CCO-CYTOSOL)
   Note: BIOCYC: RXN-11319

2. RXN-9788, EC 2.8.1.-
   a [ThiI sulfur-carrier protein]-S-sulfanyl-L-cysteine + a carboxy-adenylated-[ThiS sulfur-carrier protein] + 2 a reduced ferredoxin [iron-sulfur] cluster -> a thiocarboxy-[ThiS-Protein] + a [ThiI sulfur-carrier protein]-L-cysteine + 2 an oxidized ferredoxin [iron-sulfur] cluster + AMP  (CCO-CYTOSOL)
   Note: BIOCYC: RXN-9788

3. RXN-14382
   a [ThiI sulfur-carrier protein]-L-cysteine + an [L-cysteine desulfurase]-S-sulfanyl-L-cysteine -> a [ThiI sulfur-carrier protein]-S-sulfanyl-L-cysteine + an [L-cysteine desulfurase]-L-cysteine  (CCO-CYTOSOL)
   Genes: (PP_0842) or (PP_1529) or (PP_2435)
   Note: BIOCYC: RXN-14382

Subsystem: PWY-6892, THISYN-PWY